Biotin metabolism in Salmonella enterica subsp. enterica serovar Paratyphi B
Subsystem of Path2Models BMID000000140408, a genome-scale metabolic model of Salmonella enterica subsp. enterica serovar Paratyphi B. It holds 6 reactions and 6 genes.
The model assigns no subsystems; reactions are grouped by the KEGG pathway of their KEGG reaction, so a group may be only a fragment of its pathway. Arrows are two-way because the pipeline did not curate directions.

- biotinyl-5'-AMP(1-) + Apo-[carboxylase] <=> 5'-O-phosphonatoadenosine + Holo-[carboxylase] + protium(1+) in the intracellular. Biotinyl-5'-AMP:apo-[carboxylase] ligase (AMP-forming) (EC 6.3.4.15), encoded by spq:SPAB_05125. PMID 9847135. KEGG R05145.
- ATP(3-) + 7,8-diaminononanoate + dioxidocarbon <=> adenosine 5'-(trihydrogen diphosphate) + phosphate + 6-(5-methyl-2-oxoimidazolidin-4-yl)hexanoate + 3 protium(1+) in the intracellular. 7,8-Diaminononanoate:carbon-dioxide cyclo-ligase (EC 6.3.3.3), encoded by spq:SPAB_01822 or spq:SPAB_02722. PMID 9847135. KEGG R03182.
- 6-(5-methyl-2-oxoimidazolidin-4-yl)hexanoate + Sulfur donor + 2 [(3S)-3-amino-3-carboxypropyl](5'-deoxyadenosin-5'-yl)(methyl)sulfonium + 2 e(-) + 2 H(+) <=> 5-[(3aS,4S,6aR)-2-oxohexahydro-1H-thieno[3,4-d]imidazol-4-yl]pentanoate + 2 L-methionine + 2 5'-deoxyadenosine in the intracellular. dethiobiotin:sulfur sulfurtransferase (EC 2.8.1.6), encoded by spq:SPAB_02725. PMID 9847135. KEGG R01078.
- ATP(3-) + 5-[(3aS,4S,6aR)-2-oxohexahydro-1H-thieno[3,4-d]imidazol-4-yl]pentanoate <=> diphosphate + biotinyl-5'-AMP(1-) in the intracellular. biotin:CoA ligase (AMP-forming) (EC 6.2.1.11), encoded by spq:SPAB_05125. PMID 9847135. KEGG R01074.
- 3'-phosphonatoadenosine 5'-{3-[(3R)-4-{[3-({2-[(6-carboxylatohexanoyl)sulfanyl]ethyl}amino)-3-oxopropyl]amino}-3-hydroxy-2,2-dimethyl-4-oxobutyl] diphosphate} + L-alanine + protium(1+) <=> 8-amino-7-oxononanoic acid + 3'-phosphonatoadenosine 5'-{3-[(3R)-3-hydroxy-2,2-dimethyl-4-oxo-4-({3-oxo-3-[(2-sulfanylethyl)amino]propyl}amino)butyl] diphosphate} + dioxidocarbon in the intracellular. 6-Carboxyhexanoyl-CoA:L-alanine C-carboxyhexanoyltransferase (decarboxylating) (EC 2.3.1.47), encoded by spq:SPAB_02724. PMID 9847135. KEGG R03210.
- [(3S)-3-amino-3-carboxypropyl](5'-deoxyadenosin-5'-yl)(methyl)sulfonium + 8-amino-7-oxononanoic acid <=> S-adenosyl-4-methylthio-2-oxobutanoate + 7,8-diaminononanoate in the intracellular. S-Adenosyl-L-methionine:8-amino-7-oxononanoate aminotransferase (EC 2.6.1.62), encoded by spq:SPAB_02726. PMID 9847135. KEGG R03231.